One subsystem of P3_A8 (Mvgnu/glyclact), a genome-scale metabolic model of an organism or community that the file does not name: 10 reactions and 4 genes.
The model file names no subsystems; reactions are grouped by the subsystem or pathway that their identifiers have in BiGG, VMH, KEGG or MetaCyc, so a group may be only a fragment of its pathway.

1. TNT nitroreductase 4 Hydroxylamino 2 6 dinitrotoluene
   H+ + 2 NADPH + 2 4 6 Trinitrotoluene → 4 Hydroxylamino 2 6 dinitrotoluene + H2O + 2 NADP+  (cytosol)
   Genes: LAMEPOGC_00952 or LAMEPOGC_02660 or LAMEPOGC_03107

2. 2 4 6 dinitrotoluene meisenheimer dihydrideTNT derived hydroxylamines condensation
   4 Hydroxylamino 2 6 dinitrotoluene + 2 4 6 trinitrotoluene Meisenheimer dihydride complex → N N bis 3 5 dinitrotolyl amine + H2O + Nitrite  (cytosol)
   Genes: none (spontaneous)

3. N N bis 3 5 dinitrotolyl  amine extrusion pump
   N N bis 3 5 dinitrotolyl amine [cytosol] + H+ [periplasm] → N N bis 3 5 dinitrotolyl amine [extracellular space] + H+ [cytosol]

4. TNT nitroreductase 4 Hydroxylamino 2 6 dinitrotoluene
   H+ + 2 NADH + 2 4 6 Trinitrotoluene → 4 Hydroxylamino 2 6 dinitrotoluene + H2O + 2 NAD+  (cytosol)
   Genes: LAMEPOGC_02660 or LAMEPOGC_04281

5. TNT nitroreductase 2 Hydroxylamino 4 6 dinitrotoluene
   H+ + 2 NADPH + 2 4 6 Trinitrotoluene → 2 Hydroxylamino 4 6 dinitrotoluene + H2O + 2 NADP+  (cytosol)
   Genes: LAMEPOGC_00952 or LAMEPOGC_02660 or LAMEPOGC_03107

6. 2 4 6 dinitrotoluene meisenheimer dihydrideTNT derived hydroxylamines condensation
   2 Hydroxylamino 4 6 dinitrotoluene + 2 4 6 trinitrotoluene Meisenheimer dihydride complex → N 2 methyl 3 5 dinitrophenyl 4 methyl 3 5 dinitroaniline + H2O + Nitrite  (cytosol)
   Genes: none (spontaneous)

7. N  2 methyl 3 5 dinitrophenyl  4 methyl 3 5 dinitroaniline extrusion pump
   N 2 methyl 3 5 dinitrophenyl 4 methyl 3 5 dinitroaniline [cytosol] + H+ [periplasm] → N 2 methyl 3 5 dinitrophenyl 4 methyl 3 5 dinitroaniline [extracellular space] + H+ [cytosol]

8. TNT nitroreductase 2 Hydroxylamino 4 6 dinitrotoluene
   H+ + 2 NADH + 2 4 6 Trinitrotoluene → 2 Hydroxylamino 4 6 dinitrotoluene + H2O + 2 NAD+  (cytosol)
   Genes: LAMEPOGC_02660

9. TNT nitroreductase Meisenheimer monohydride complex forming
   H+ + NADPH + 2 2 4 6 Trinitrotoluene → NADP+ + 2 2 4 6 Trinitrotoluene Meisenheimer monohydride complex  (cytosol)
   Genes: LAMEPOGC_02660

10. TNT nitroreductase Meisenheimer dihydride complex forming
   H+ + NADPH + 2 2 4 6 Trinitrotoluene Meisenheimer monohydride complex → NADP+ + 2 2 4 6 trinitrotoluene Meisenheimer dihydride complex  (cytosol)
   Genes: LAMEPOGC_02660

Subsystem: Xenobiotic tolerance